Cardiolipin Biosynthesis CL(i-14:0/a-15:0/a-25:0/i-21:0) (SMP0061261, PW062212)

Organism: Homo sapiens
Category: Metabolite Pathway / Disease

Summary
Cardiolipin (CL) is an important component of the inner mitochondrial membrane where it constitutes about 20% of the total lipid composition. It is essential for the optimal function of numerous enzymes that are involved in mitochondrial energy metabolism. (Wikipedia) Cardiolipin biosynthesis occurs mainly in the mitochondria, but there also exists an alternative synthesis route for CDP-diacylglycerol that takes place in the endoplasmic reticulum. This second route may supplement this pathway. All membrane-localized enzymes are coloured dark green in the image. First, dihydroxyacetone phosphate (or glycerone phosphate) from glycolysis is used by the cytosolic enzyme glycerol-3-phosphate dehydrogenase [NAD(+)] to synthesize sn-glycerol 3-phosphate. Second, the mitochondrial outer membrane enzyme glycerol-3-phosphate acyltransferase esterifies an acyl-group to the sn-1 position of sn-glycerol 3-phosphate to form 1-acyl-sn-glycerol 3-phosphate (lysophosphatidic acid or LPA). Third, the enzyme 1-acyl-sn-glycerol-3-phosphate acyltransferase converts LPA into phosphatidic acid (PA or 1,2-diacyl-sn-glycerol 3-phosphate) by esterifying an acyl-group to the sn-2 position of the glycerol backbone. PA is then transferred to the inner mitochondrial membrane to continue cardiolipin synthesis. Fourth, magnesium-dependent phosphatidate cytidylyltransferase catalyzes the conversion of PA into CDP-diacylglycerol. Fifth, CDP-diacylglycerol--glycerol-3-phosphate 3-phosphatidyltransferase synthesizes phosphatidylglycerophosphate (PGP). Sixth, phosphatidylglycerophosphatase and protein-tyrosine phosphatase dephosphorylates PGP to form phosphatidylglycerol (PG). Last, cardiolipin synthase catalyzes the synthesis of cardiolipin by transferring a phosphatidyl group from a second CDP-diacylglycerol to PG. It requires a divalent metal cation cofactor. Newly synthesized cardiolipins undergo remodeling, a process carried out by the enzyme tafazzin. A mutated tafazzin gene disrupts this post-synthetic remodeling and causes Barth syndrome (BTHS), an X-linked human disease (PMID: 16973164). BTHS patients seem to lack acyl specificity and consequently, many potential cardiolipin species can exist (PMID: 16226238).

Proteins
Phosphatidate cytidylyltransferase 2 (CDS2, O95674); Cardiolipin synthase (CRLS1, Q9UJA2); CDP-diacylglycerol--glycerol-3-phosphate 3-phosphatidyltransferase, mitochondrial (PGS1, Q32NB8); Glycerol-3-phosphate acyltransferase 1, mitochondrial (GPAM, Q9HCL2); Glycerol-3-phosphate dehydrogenase [NAD(+)], cytoplasmic (GPD1, P21695); Phosphatidylglycerophosphatase and protein-tyrosine phosphatase 1 (PTPMT1, Q8WUK0); 1-acyl-sn-glycerol-3-phosphate acyltransferase epsilon (AGPAT5, Q9NUQ2)

Metabolites
Anteisopentadecanoyl-CoA; CDP-DG(a-25:0/i-21:0); CDP-DG(i-14:0/a-15:0); CL(i-14:0/a-15:0/a-25:0/i-21:0); Coenzyme A; Cytidine monophosphate; Cytidine triphosphate; Dihydroxyacetone phosphate; Glycerol 3-phosphate; Hydrogen Ion; Isotetradecanoyl-CoA; LPA(i-14:0/0:0); NAD; NADH; PA(i-14:0/a-15:0); PG(i-14:0/a-15:0); PGP(i-14:0/a-15:0); Phosphate; Pyrophosphate; Water

Reactions and transport
1. NADH + Dihydroxyacetone phosphate + Hydrogen Ion => NAD + Glycerol 3-phosphate; enzyme: Glycerol-3-phosphate dehydrogenase [NAD(+)], cytoplasmic (GPD1)
2. Isotetradecanoyl-CoA + Glycerol 3-phosphate => Coenzyme A + LPA(i-14:0/0:0); enzyme: Glycerol-3-phosphate acyltransferase 1, mitochondrial (GPAM)
3. LPA(i-14:0/0:0) + Anteisopentadecanoyl-CoA => Coenzyme A + PA(i-14:0/a-15:0); enzyme: 1-acyl-sn-glycerol-3-phosphate acyltransferase epsilon (AGPAT5)
4. Cytidine triphosphate + PA(i-14:0/a-15:0) => CDP-DG(i-14:0/a-15:0) + Pyrophosphate; enzyme: Phosphatidate cytidylyltransferase 2 (CDS2); EC 2.7.7.41
5. CDP-DG(i-14:0/a-15:0) + Glycerol 3-phosphate => Cytidine monophosphate + PGP(i-14:0/a-15:0); enzyme: CDP-diacylglycerol--glycerol-3-phosphate 3-phosphatidyltransferase, mitochondrial (PGS1); EC 2.7.8.5
6. Water + PGP(i-14:0/a-15:0) => PG(i-14:0/a-15:0) + Phosphate; enzyme: Phosphatidylglycerophosphatase and protein-tyrosine phosphatase 1 (PTPMT1)
7. PG(i-14:0/a-15:0) + CDP-DG(a-25:0/i-21:0) => Cytidine monophosphate + CL(i-14:0/a-15:0/a-25:0/i-21:0); enzyme: Cardiolipin synthase (CRLS1)

Linked pathways
Glycolysis via Dihydroxyacetone phosphate

References
PMID 16678169, PMID 21173190, PMID 22409430, PMID 18238778, PMID 16460752, PMID 24549054, PMID 7772607, PMID 14702039, PMID 17974005